Exchange and demand reactions in Clostridium acetobutylicum ATCC 824
Subsystem of iCac802 (Fxe/biomodels), a genome-scale metabolic model of Clostridium acetobutylicum ATCC 824. It holds 117 reactions.

Boundary reactions, cytoplasm, leaves the system: Biomass.

Boundary reactions, extracellular, both ways: H+; NH3; Phosphate; D-Glucose; Sulfate; H2O; CO2; N2.

Boundary reactions, extracellular, leaves the system: K+; Zn2+; Cd2+; L-Glutamine; D-Mannitol; D-Fructose; Molybdate; CELB; Sucrose; Glycerol-3-phosphate; Cl-; Nitrate; Melibiose; Na+; Glycerol; Ferrichrome; Putrescine; Spermidine; XAN; L-Cysteine; L-Methionine; L-Methionine S-oxide; L-methionine R-oxide; D-Methionine; Fe2+; Galactose; L-Arabinose; Xylose; BIOT; Salicin; Ursin; D-Ribose; D-Mannose; D-Serine; L-Proline; Formate; Nitrite; Dulcose; GLUM; N-Acetyl-D-mannosamine; TRHL; Sorbitol; Mg; Co2+; L-Threonine; met-L-ala-L; gly-asp-L; Ala-Leu; Gly-Cys; L-alanylglycine; Gly-Met; Gly-Tyr; Ala-His; gly-glu-L; Gly-Leu; ala-L-asp-L; Cys-Gly; Gly-Phe; ala-L-Thr-L; ala-L-glu-L; Gly-Gln; gly-pro-L; gly-asn-L; Ala-Gln; Vitamin B12; Cbl; Vitamin B12r; L-Lysine; Aminoethanol; HYXN; GLCN; Riboflavin; BET; LACT; Mn2+; Maltose; L-Idonate; L-Tryptophan; Spermine; Cu2+; Ca2+; ACTN; fe3; O2; Succinate; Thiamin; ABEE; Urea; Acetone; Ethanol; n-Butanol; trdrd; Reducedferredoxin; H2.

Boundary reactions, extracellular, closed by default: L-Malate; N-Acetyl-D-glucosamine; L-Serine; Glycine; D-Alanine; 2-Oxoglutarate; L-Isoleucine; L-Leucine; L-Valine; L-Glutamate; Uracil; L-Lactate.

Boundary reactions, extracellular, enters the system: Butyrate; Acetate.